24_shewanella_putrefaciens_gca_002157365 (hariszaf/metabolic_toy_model): Transport
Organism: an organism or community that the file does not name
93 reactions and 124 genes.
The model file names no subsystems; reactions are grouped by the subsystem or pathway that their identifiers have in BiGG, VMH, KEGG or MetaCyc, so a group may be only a fragment of its pathway.

1. Transport of dicarboxylates, extracellular (rxn05561_c0), EC 2.A.56.-.-
   H+ [extracellular] + Fumarate [extracellular] <-> H+ [cytosol] + Fumarate [cytosol]
   Genes: ENSB:-BUFMaPLI9c2MOr or ENSB:R2KWVr2Q7sYjlhg

2. hydrogenase (ubiquinone-8: 2 protons) (periplasm) (rxn08734_c0), EC 1.18.99.1
   2 H+ [cytosol] + H2 [cytosol] + Ubiquinone-8 [cytosol] -> 2 H+ [extracellular] + Ubiquinol-8 [cytosol]
   Genes: ENSB:93Xa2BtB8RFG4ZP

3. Transport of succinate, extracellular (rxn05654_c0), EC 2.A.56.-.-
   Succinate [extracellular] + H+ [extracellular] <-> Succinate [cytosol] + H+ [cytosol]
   Genes: ENSB:-BUFMaPLI9c2MOr or ENSB:R2KWVr2Q7sYjlhg or ENSB:BqlnTiQgD06sIKp

4. Succintate transport via proton symport (3 H) (rxn10157_c0)
   Succinate [extracellular] + 3 H+ [extracellular] <-> Succinate [cytosol] + 3 H+ [cytosol]
   Genes: ENSB:-BUFMaPLI9c2MOr

5. Lead (Pb+2) ABC transporter (rxn10344_c0)
   H2O [cytosol] + ATP [cytosol] + Pb [cytosol] -> ADP [cytosol] + Phosphate [cytosol] + H+ [cytosol] + Pb [extracellular]
   Genes: ENSB:Za8OLuTxQpYGeG9 or ENSB:zK6BylxlYkXpuN3 or ENSB:8jzcDCV3YbaXwgR

6. phosphate ABC transporter permease protein (rxn11268_c0)
   PPi [cytosol] + H+ [cytosol] -> PPi [extracellular] + H+ [extracellular]
   Genes: ENSB:8MjFcwwXSX08drz or ENSB:tDD_c4NUiErpJ0b

7. Transport of putrescine, extracellular (rxn05687_c0)
   H+ [extracellular] + Putrescine [extracellular] -> H+ [cytosol] + Putrescine [cytosol]
   Genes: ENSB:GqS302FJc1ifOCM

8. putrescine/ornithine antiporter (periplasm) (rxn09214_c0)
   Ornithine [cytosol] + Putrescine [extracellular] <-> Ornithine [extracellular] + Putrescine [cytosol]
   Genes: ENSB:GqS302FJc1ifOCM

9. salicin transport via PEP:Pyr PTS (rxn05647_c0)
   Phosphoenolpyruvate [cytosol] + Salicin [extracellular] <-> Pyruvate [cytosol] + Salicin-6P [cytosol]
   Genes: ENSB:GxFU1w3rXO36SpN

10. D-glucosamine transport via PEP:Pyr PTS (rxn05569_c0)
   Phosphoenolpyruvate [cytosol] + GLUM [extracellular] <-> Pyruvate [cytosol] + D-Glucosamine phosphate [cytosol]
   Genes: ENSB:GxFU1w3rXO36SpN

11. D-fructose transport via PEP:Pyr PTS (rxn05560_c0)
   Phosphoenolpyruvate [cytosol] + D-Fructose [extracellular] <-> Pyruvate [cytosol] + D-fructose-1-phosphate [cytosol]
   Genes: ENSB:GxFU1w3rXO36SpN

12. mannitol transport via PEP:Pyr PTS (rxn05617_c0)
   Phosphoenolpyruvate [cytosol] + D-Mannitol [extracellular] <-> Pyruvate [cytosol] + D-mannitol-1-phosphate [cytosol]
   Genes: ENSB:GxFU1w3rXO36SpN

13. maltose transport via PEP:Pyr PTS (rxn05607_c0)
   Phosphoenolpyruvate [cytosol] + Maltose [extracellular] <-> Pyruvate [cytosol] + maltose-6-phosphate [cytosol]
   Genes: ENSB:GxFU1w3rXO36SpN

14. sucrose transport via PEP:Pyr PTS (rxn05655_c0)
   Phosphoenolpyruvate [cytosol] + Sucrose [extracellular] <-> Pyruvate [cytosol] + 6-Phosphosucrose [cytosol]
   Genes: ENSB:GxFU1w3rXO36SpN

15. Galactitol transport via PEP:Pyr PTS (rxn05567_c0)
   Phosphoenolpyruvate [cytosol] + Dulcose [extracellular] <-> Pyruvate [cytosol] + Galactitol 1-phosphate [cytosol]
   Genes: ENSB:GxFU1w3rXO36SpN

16. N-Acetyl-D-glucosamine transport via PEP:Pyr PTS (rxn05485_c0)
   Phosphoenolpyruvate [cytosol] + N-Acetyl-D-glucosamine [extracellular] <-> Pyruvate [cytosol] + N-Acetyl-D-glucosamine 6-phosphate [cytosol]
   Genes: ENSB:GxFU1w3rXO36SpN

17. arbutin transport via PEP:Pyr PTS (rxn05501_c0)
   Phosphoenolpyruvate [cytosol] + Ursin [extracellular] <-> Pyruvate [cytosol] + Arbutin-6P [cytosol]
   Genes: ENSB:GxFU1w3rXO36SpN

18. D-sorbitol transport via PEP:Pyr PTS (periplasm) (rxn09242_c0)
   Phosphoenolpyruvate [cytosol] + Sorbitol [extracellular] <-> Pyruvate [cytosol] + Sorbitol 6-phosphate [cytosol]
   Genes: ENSB:GxFU1w3rXO36SpN

19. D-mannose transport via PEP:Pyr PTS (rxn05610_c0)
   Phosphoenolpyruvate [cytosol] + D-Mannose [extracellular] <-> Pyruvate [cytosol] + D-mannose-6-phosphate [cytosol]
   Genes: ENSB:GxFU1w3rXO36SpN

20. D-glucose transport via PEP:Pyr PTS (rxn05226_c0)
   D-Glucose [extracellular] + Phosphoenolpyruvate [cytosol] <-> Pyruvate [cytosol] + D-glucose-6-phosphate [cytosol]
   Genes: ENSB:pod4MAy4q_sN9Nn or ENSB:GxFU1w3rXO36SpN or ENSB:pod4MAy4q_sN9Nn or ENSB:k9DCQiZjKHp3pOl or ENSB:WAuCn93TcUxNeQk or ENSB:PoSGWzCsH6gHfMm

21. trehalose transport via PEP:Pyr PTS (rxn02005_c0)
   Phosphoenolpyruvate [cytosol] + TRHL [extracellular] <-> Pyruvate [cytosol] + Trehalose 6-phosphate [cytosol]
   Genes: ENSB:GxFU1w3rXO36SpN

22. Na+/Proline-L symporter (rxn05221_c0)
   L-Proline [extracellular] + Na+ [extracellular] <-> L-Proline [cytosol] + Na+ [cytosol]
   Genes: ENSB:3aIsBrD3Ct0FrIt or ENSB:Hzi_S6L9-ALNc1i

23. Cadmium-translocating P-type ATPase (rxn05516_c0), EC 3.6.3.3, 3.6.3.46, 3.A.3.-.-
   H2O [cytosol] + ATP [cytosol] + Cd2+ [cytosol] -> ADP [cytosol] + Phosphate [cytosol] + H+ [cytosol] + Cd2+ [extracellular]
   Genes: ENSB:Za8OLuTxQpYGeG9 or ENSB:zK6BylxlYkXpuN3 or ENSB:8jzcDCV3YbaXwgR

24. cadminum transport out via antiport (rxn05517_c0)
   H+ [extracellular] + K+ [extracellular] + Cd2+ [cytosol] <-> H+ [cytosol] + K+ [cytosol] + Cd2+ [extracellular]
   Genes: ENSB:Z3Fw7ted4ojUVzy

25. Cob(1)alamin transport via ABC system (periplasm) (rxn08192_c0), EC 3.6.3.33
   H2O [cytosol] + ATP [cytosol] + Cbl [extracellular] -> ADP [cytosol] + Phosphate [cytosol] + H+ [cytosol] + Cbl [cytosol]
   Genes: ENSB:8SD3_5dhOPsqJ9x

26. INSt2r (rxn05316_c0)
   H+ [extracellular] + Inosine [extracellular] <-> H+ [cytosol] + Inosine [cytosol]
   Genes: ENSB:PYbiL3H0kyLY2Nf

27. H2Ot5 (rxn05319_c0)
   H2O [cytosol] -> H2O [extracellular]
   Genes: ENSB:XJrDUx175o0W3Lf

28. Na+/glutamate symport (rxn05298_c0)
   L-Glutamate [extracellular] + Na+ [extracellular] <-> L-Glutamate [cytosol] + Na+ [cytosol]
   Genes: ENSB:IrOzHgjfoin1w4i or ENSB:924tLxWyeksPSaQ or ENSB:Wxdi8gqlnPWbH8Z or ENSB:wSFTFVcdgvvRdf1 or ENSB:PefiLiZKw1R8x5q

29. GLUt2 (rxn05297_c0)
   L-Glutamate [extracellular] + H+ [extracellular] <-> L-Glutamate [cytosol] + H+ [cytosol]
   Genes: ENSB:IrOzHgjfoin1w4i or ENSB:PefiLiZKw1R8x5q or ENSB:fm8w8shecsWU3Ai

30. Transport of cytidine, extracellular (rxn05198_c0)
   H+ [extracellular] + Cytidine [extracellular] <-> H+ [cytosol] + Cytidine [cytosol]
   Genes: ENSB:PYbiL3H0kyLY2Nf

31. calcium transport in/out via proton antiporter (rxn05514_c0), EC 2.A.19.-.-
   Ca2+ [cytosol] + H+ [extracellular] <-> Ca2+ [extracellular] + H+ [cytosol]
   Genes: ENSB:FxUcrj-CW1mIgq_

32. NAD(P) transhydrogenase (periplasm) (rxn09295_c0), EC 1.6.1.1
   NADH [cytosol] + NADP [cytosol] + 2 H+ [extracellular] <-> NAD [cytosol] + NADPH [cytosol] + 2 H+ [cytosol]
   Genes: ENSB:tcKDR-lnD-h8pR9 or ENSB:izjmDBAHHOHQtzS or ENSB:izjmDBAHHOHQtzS

33. Transport of thymidine, extracellular (rxn05200_c0)
   H+ [extracellular] + Thymidine [extracellular] <-> H+ [cytosol] + Thymidine [cytosol]
   Genes: ENSB:PYbiL3H0kyLY2Nf

34. Ammonia transport via diffusion (rxn05466_c0)
   NH3 [extracellular] <-> NH3 [cytosol]
   Genes: ENSB:GPNOVJIyYHWsBRa or ENSB:OezuubrDHDYpxGq

35. potassium irreversible transport via proton symporter (rxn05595_c0), EC 2.A.37.-.-
   H+ [extracellular] + K+ [extracellular] <-> H+ [cytosol] + K+ [cytosol]
   Genes: ENSB:KYz9i9Bb8g1TzrV or ENSB:WdzPV23gFDYV3Pn or ENSB:8W0zH6KFOLgfaVy

36. phosphate-transporting ATPase (rxn05145_c0), EC 3.6.3.27, 3.A.1.7.-, 7.3.2.1
   H2O [cytosol] + ATP [cytosol] + Phosphate [extracellular] -> ADP [cytosol] + 2 Phosphate [cytosol] + H+ [cytosol]
   Genes: ENSB:9SfvSOE6BNlb3gC or ENSB:6GdMHydLrrq68zb or ENSB:MbB6jXPUs5OvdKb or ENSB:PO_2XuaqiD2SS0T or ENSB:WQ2VzXCPHImnm5a or ENSB:7DUTAMWnwHS9YY8 or ENSB:QGNgvMXTVHW73S6 or ENSB:CD0zcz0rkZEry23 or ENSB:WzmLHTVTWGTo-S1

37. cytochrome oxidase bo3 (ubiquinol-8: 2.5 protons) (rxn10113_c0)
   0.5 O2 [cytosol] + 2.5 H+ [cytosol] + Ubiquinol-8 [cytosol] -> H2O [cytosol] + 2.5 H+ [extracellular] + Ubiquinone-8 [cytosol]
   Genes: ENSB:23ywBfLGLl6J0t6 or ENSB:0IV7aOAuqbHxaIS or (ENSB:4k41-amALflz9R5 and ENSB:93Xa2BtB8RFG4ZP) or ENSB:IBmzQKiujoJiVQd or (ENSB:7J_T7hTd6m2tGpW and (ENSB:smxdBhNntNiSN9V or ENSB:JlSdoU2L3ZSLhQg)) or ENSB:9cMIxrrVDNEQyNk or ENSB:LLGyvT0EyMcjKe7

38. Transport of deoxyadenosine, extracellular (rxn05317_c0)
   H+ [extracellular] + Deoxyadenosine [extracellular] <-> H+ [cytosol] + Deoxyadenosine [cytosol]
   Genes: ENSB:PYbiL3H0kyLY2Nf

39. Uridine permease (rxn05199_c0)
   H+ [extracellular] + Uridine [extracellular] <-> H+ [cytosol] + Uridine [cytosol]
   Genes: ENSB:PYbiL3H0kyLY2Nf

40. Hexadecanoate transport via proton symport (rxn10162_c0)
   H+ [extracellular] + Palmitate [extracellular] <-> H+ [cytosol] + Palmitate [cytosol]
   Genes: ENSB:czdxtcQdUo4RyyU or ENSB:R1PUxsrLi1pMhI5

41. Transport of deoxycytidine, extracellular (rxn05205_c0)
   H+ [extracellular] + Deoxycytidine [extracellular] <-> H+ [cytosol] + Deoxycytidine [cytosol]
   Genes: ENSB:k5wnxNl-2Bl04Q5

42. spermidine transport via ABC system (rxn05175_c0), EC 3.6.3.31
   H2O [cytosol] + ATP [cytosol] + Spermidine [extracellular] -> ADP [cytosol] + Phosphate [cytosol] + H+ [cytosol] + Spermidine [cytosol]
   Genes: ENSB:kqhgcWRYOjSo2NU and ENSB:kqoospBQ-l2fBLz and ENSB:8cUo1KtYsha6GF_

43. SERt2 (rxn05307_c0), EC 2.A.42.-.-
   L-Serine [extracellular] + H+ [extracellular] <-> L-Serine [cytosol] + H+ [cytosol]
   Genes: ENSB:lcU_tGFdGNtyGGI

44. acetate reversible transport via proton symport (rxn05488_c0), EC 2.A.1.13.-
   Acetate [extracellular] + H+ [extracellular] <-> Acetate [cytosol] + H+ [cytosol]
   Genes: ENSB:BqlnTiQgD06sIKp

45. Aspartate-H+ symport (rxn05217_c0)
   L-Aspartate [extracellular] + H+ [extracellular] <-> L-Aspartate [cytosol] + H+ [cytosol]
   Genes: ENSB:IrOzHgjfoin1w4i or ENSB:PefiLiZKw1R8x5q or ENSB:fm8w8shecsWU3Ai

46. L-asparate transport via proton symport (3 H) (rxn10155_c0)
   L-Aspartate [extracellular] + 3 H+ [extracellular] <-> L-Aspartate [cytosol] + 3 H+ [cytosol]
   Genes: ENSB:-BUFMaPLI9c2MOr

47. L-alanine transport in via proton symport (rxn05496_c0)
   L-Alanine [extracellular] + H+ [extracellular] <-> L-Alanine [cytosol] + H+ [cytosol]
   Genes: ENSB:FPJo3PggUdxua08

48. Alanine-Sodium symporter (rxn05215_c0)
   L-Alanine [extracellular] + Na+ [extracellular] <-> L-Alanine [cytosol] + Na+ [cytosol]
   Genes: ENSB:FPJo3PggUdxua08

49. putrescine transport via ABC system (rxn05163_c0), EC 3.6.3.31
   H2O [cytosol] + ATP [cytosol] + Putrescine [extracellular] -> ADP [cytosol] + Phosphate [cytosol] + H+ [cytosol] + Putrescine [cytosol]
   Genes: ENSB:Xt-l70oaSBZS_VT or (ENSB:kqhgcWRYOjSo2NU and ENSB:kqoospBQ-l2fBLz and ENSB:8cUo1KtYsha6GF_)

50. Heme transport via ABC system (rxn05148_c0)
   H2O [cytosol] + ATP [cytosol] + Heme [extracellular] -> ADP [cytosol] + Phosphate [cytosol] + Heme [cytosol] + H+ [cytosol]
   Genes: ENSB:AOOVMOYPrP-tr35 or ENSB:NdMn8-ogtrG9n-3 or ENSB:8lbNy5u-zZY-Y40 or ENSB:01ujErZN9EmvIJ4

51. D-alanine transport via proton symport (rxn05494_c0), EC 2.A.3.1.-
   H+ [extracellular] + D-Alanine [extracellular] <-> H+ [cytosol] + D-Alanine [cytosol]
   Genes: ENSB:FPJo3PggUdxua08

52. iron (II) transport via diffusion (extracellular to periplasm) (rxn08475_c0)
   Fe2+ [cytosol] <-> Fe2+ [extracellular]
   Genes: ENSB:4I-X_7R1b2xgwkO

53. acetoacetate transport via proton symport (rxn05484_c0)
   H+ [extracellular] + Acetoacetate [extracellular] <-> H+ [cytosol] + Acetoacetate [cytosol]
   Genes: ENSB:_A3mgQJKtasGKS-

54. Butyrate transport via proton symport, reversible (rxn05683_c0)
   H+ [extracellular] + Butyrate [extracellular] <-> H+ [cytosol] + Butyrate [cytosol]
   Genes: ENSB:_A3mgQJKtasGKS-

55. L-lactate reversible transport via proton symport (rxn05602_c0)
   H+ [extracellular] + L-Lactate [extracellular] <-> H+ [cytosol] + L-Lactate [cytosol]
   Genes: ENSB:CKNgpL_a8U8dno9

56. Inorganic phosphate transporter (rxn05312_c0), EC 2.A.20.-.-
   Phosphate [cytosol] + H+ [cytosol] -> Phosphate [extracellular] + H+ [extracellular]
   Genes: ENSB:8MjFcwwXSX08drz or ENSB:tDD_c4NUiErpJ0b

57. L-tryptophan transport in via proton symport (rxn05663_c0), EC 2.A.3.1.-
   L-Tryptophan [extracellular] + H+ [extracellular] <-> L-Tryptophan [cytosol] + H+ [cytosol]
   Genes: ENSB:JI31S54OY17Sgzs

58. formate transport in via proton symport (rxn05559_c0)
   Formate [extracellular] + H+ [extracellular] <-> Formate [cytosol] + H+ [cytosol]
   Genes: ENSB:syLr9hU9Dfmg6rb

59. formate dehydrogenase (quinone-8: 2 protons) (rxn10114_c0), EC 1.2.2.1
   Formate [cytosol] + 3 H+ [cytosol] + Ubiquinone-8 [cytosol] -> CO2 [cytosol] + 2 H+ [extracellular] + Ubiquinol-8 [cytosol]
   Genes: (ENSB:1GWHyQYwIOPKuiO or ENSB:sybTZpBQlnEZUw5) and (ENSB:n9I1W21upa3w0tp or ENSB:9h68wGJ13b90S9X) and ENSB:jNeZERHIti2X3WJ and (ENSB:HHkrEmdrqmQ8_-j or ENSB:tD7Mpbef13wVOQA or ENSB:2HcNPHIyBcC7zu9 or ENSB:cykvhcqASV_pAQl)

60. sulfate-transporting ATPase (rxn05153_c0), EC 3.6.3.25
   H2O [cytosol] + ATP [cytosol] + Sulfate [extracellular] -> ADP [cytosol] + Phosphate [cytosol] + Sulfate [cytosol] + H+ [cytosol]
   Genes: (ENSB:GerZ9pLvHa708tD and ENSB:wLAip_qmyREotKx and ENSB:A9DV-M2qS5FtZ4Q and ENSB:nRntVvUvxohLrKD) or ENSB:lTzcbyhuaEqeIxP

61. sulfate transport in via proton symport (rxn05651_c0), EC 2.A.53.-.-
   Sulfate [extracellular] + H+ [extracellular] <-> Sulfate [cytosol] + H+ [cytosol]
   Genes: ENSB:zV-F-wldCOzidiL

62. Proton sodium antiport (rxn05209_c0)
   H+ [cytosol] + Na+ [extracellular] <-> H+ [extracellular] + Na+ [cytosol]
   Genes: ENSB:8yfSfDp_FhUsO6O or ENSB:Ypy_ouKl7rWyRA3 or ENSB:ON1lAQ7c58gYd7H or ENSB:s5VlZuora0ztBFA or ENSB:yef3rejQ5CVag0N or ENSB:XUf6TDTNK7KehZC or ENSB:mQMOHgGyGYU0Mgc or ENSB:8yfSfDp_FhUsO6O or ENSB:Ypy_ouKl7rWyRA3 or ENSB:ON1lAQ7c58gYd7H or ENSB:s5VlZuora0ztBFA or ENSB:i6jMPPf63KbosM5 or ENSB:arbjJKdZLrYZkGT or ENSB:3Yevkw3voWUZ9qB or ENSB:FxUcrj-CW1mIgq_

63. Tetradecanoate transport via proton symport (rxn10163_c0)
   H+ [extracellular] + Myristic acid [extracellular] <-> H+ [cytosol] + Myristic acid [cytosol]
   Genes: ENSB:czdxtcQdUo4RyyU or ENSB:R1PUxsrLi1pMhI5

64. cobalt (Co+2) transport via diffusion (extracellular to periplasm) (rxn08241_c0)
   Co2+ [cytosol] <-> Co2+ [extracellular]
   Genes: ENSB:gkY0HSjAVi32-fU or ENSB:__iXE1qlO7RJ9pE

65. Guanosine ion-coupled transport (rxn05204_c0)
   H+ [extracellular] + Guanosine [extracellular] <-> H+ [cytosol] + Guanosine [cytosol]
   Genes: ENSB:PYbiL3H0kyLY2Nf

66. Nitrate reductase (Ubiquinol-8) (periplasm) (rxn09001_c0), EC 1.7.99.4
   2 H+ [cytosol] + Nitrate [cytosol] + Ubiquinol-8 [cytosol] -> H2O [cytosol] + 2 H+ [extracellular] + Nitrite [cytosol] + Ubiquinone-8 [cytosol]
   Genes: (ENSB:nDvceO0CxkoJFwi or ENSB:XKt4NwYlIEFkyQf) and ENSB:YqllAP_Yj3-YlAU and ENSB:slcUKmi7zCBgrdx and ENSB:GFlBY8xmxKf155P

67. Nitrate reductase cytochrome-c type (2 protons translocated) (rxn14427_c0)
   3 H+ [extracellular] + Nitrate [cytosol] + Cytochrome-C-red [cytosol] <-> H2O [cytosol] + Nitrite [cytosol] + Cytochrome-C-ox [cytosol]
   Genes: ENSB:nDvceO0CxkoJFwi or ENSB:XKt4NwYlIEFkyQf or ENSB:slcUKmi7zCBgrdx or ENSB:GFlBY8xmxKf155P or ENSB:YqllAP_Yj3-YlAU or ENSB:ReBGDV2fZerUxcC or ENSB:MirA0sl0JlCW9YY

68. Mercury (Hg+2) ABC transporter (periplasm) (rxn08715_c0)
   H2O [cytosol] + ATP [cytosol] + Hg2+ [cytosol] -> ADP [cytosol] + Phosphate [cytosol] + H+ [cytosol] + Hg2+ [extracellular]
   Genes: ENSB:Za8OLuTxQpYGeG9 or ENSB:zK6BylxlYkXpuN3 or ENSB:8jzcDCV3YbaXwgR

69. cytochrome oxidase bd (menaquinol-8: 2 protons) (periplasm) (rxn08287_c0)
   0.5 O2 [cytosol] + 2 H+ [cytosol] + Menaquinol 8 [cytosol] -> H2O [cytosol] + 2 H+ [extracellular] + Menaquinone 8 [cytosol]
   Genes: ENSB:IBmzQKiujoJiVQd or ENSB:0IV7aOAuqbHxaIS or ENSB:93Xa2BtB8RFG4ZP or ENSB:LLGyvT0EyMcjKe7 or ENSB:9cMIxrrVDNEQyNk or ENSB:7J_T7hTd6m2tGpW or ENSB:4k41-amALflz9R5 or ENSB:23ywBfLGLl6J0t6 or ENSB:smxdBhNntNiSN9V or ENSB:JlSdoU2L3ZSLhQg

70. Hypoxanthine ion-coupled transport (rxn05201_c0)
   H+ [extracellular] + HYXN [extracellular] <-> H+ [cytosol] + HYXN [cytosol]
   Genes: ENSB:4i8r7xCJ2VnxYvj

71. cytochrome-c oxidase (H+/e- = 2) (rxn10043_c0), EC 1.9.3.1
   0.5 O2 [cytosol] + 6 H+ [cytosol] + 2 Cytochrome c2+ [cytosol] -> H2O [cytosol] + 4 H+ [extracellular] + 2 Cytochrome c3+ [cytosol]
   Genes: ENSB:ajhoSs0Ps0Jg2w0 and ENSB:1DoKiB5UarVkYJp and ENSB:PdZahLb-kxqxRu-

72. thiosulfate transport via ABC system (rxn05176_c0), EC 3.6.3.25, 7.3.2.d
   H2O [cytosol] + ATP [cytosol] + H2S2O3 [extracellular] -> ADP [cytosol] + Phosphate [cytosol] + H+ [cytosol] + H2S2O3 [cytosol]
   Genes: ENSB:nRntVvUvxohLrKD or ENSB:A9DV-M2qS5FtZ4Q

73. TYRt6 (rxn05301_c0), EC 2.A.3.1.-
   H+ [extracellular] + L-Tyrosine [extracellular] <-> H+ [cytosol] + L-Tyrosine [cytosol]
   Genes: ENSB:348SM2N1G8hpHzK or ENSB:2S5ENL9jtM9oqiu

74. potassium transport out via proton antiport (rxn05596_c0), EC 2.A.37.-.-
   H+ [extracellular] + K+ [cytosol] <-> H+ [cytosol] + K+ [extracellular]
   Genes: ENSB:EpaBOZh-dsnAycl

75. Vitamin ABC transport (rxn05187_c0)
   H2O [cytosol] + ATP [cytosol] + Vitamin B12 [extracellular] -> ADP [cytosol] + Phosphate [cytosol] + H+ [cytosol] + Vitamin B12 [cytosol]
   Genes: ENSB:8SD3_5dhOPsqJ9x

76. choline transport via proton symport (periplasm) (rxn08213_c0)
   H+ [extracellular] + Choline [extracellular] <-> H+ [cytosol] + Choline [cytosol]
   Genes: ENSB:MHkIoWte-QdIN7H

77. Uracil permease (rxn05197_c0), EC 2.A.40.-.-
   H+ [extracellular] + Uracil [extracellular] <-> H+ [cytosol] + Uracil [cytosol]
   Genes: ENSB:DxaqsrKC46aw104 or ENSB:DxaqsrKC46aw104

78. Octadecanoate transport via proton symport (rxn10161_c0)
   H+ [extracellular] + ocdca [extracellular] <-> H+ [cytosol] + ocdca [cytosol]
   Genes: ENSB:czdxtcQdUo4RyyU or ENSB:R1PUxsrLi1pMhI5

79. Potassium uptake (rxn05206_c0), EC 1.A.1.-.-
   K+ [extracellular] <-> K+ [cytosol]
   Genes: ENSB:cDdQYcVGq1lLZvZ

80. Maltose permease MAL31 (rxn05605_c0), EC 2.A.56.-.-
   H+ [extracellular] + L-Malate [extracellular] <-> H+ [cytosol] + L-Malate [cytosol]
   Genes: ENSB:-BUFMaPLI9c2MOr

81. L-lysine transport out via proton antiport reversible (rxn05305_c0)
   L-Lysine [cytosol] + H+ [extracellular] <-> L-Lysine [extracellular] + H+ [cytosol]
   Genes: ENSB:MvQImGQ_nPDLlg7 or ENSB:XH-LzIEsl_N9KBs or ENSB:T4jNti1AjKZDwOP or ENSB:crRof4KCdJLPQx8 or ENSB:6RUduY2FIijKuvn or ENSB:dvGWT6DLm1iBbU4

82. adenine transport in via proton symport (rxn05491_c0)
   H+ [extracellular] + Adenine [extracellular] <-> H+ [cytosol] + Adenine [cytosol]
   Genes: ENSB:PYbiL3H0kyLY2Nf

83. Adenosylcobalamin transport via ABC system (periplasm) (rxn08070_c0), EC 3.6.3.33
   H2O [cytosol] + ATP [cytosol] + Calomide [extracellular] -> ADP [cytosol] + Phosphate [cytosol] + H+ [cytosol] + Calomide [cytosol]
   Genes: ENSB:8SD3_5dhOPsqJ9x

84. ATP phosphohydrolase (ferric-ion-transporting) (rxn05195_c0), EC 3.6.3.30, 7.2.2.e
   H2O [cytosol] + ATP [cytosol] + fe3 [extracellular] -> ADP [cytosol] + Phosphate [cytosol] + H+ [cytosol] + fe3 [cytosol]

85. O2 transport via diffusion (rxn05468_c0)
   O2 [extracellular] <-> O2 [cytosol]

86. Methanol diffusion (rxn10570_c0)
   Methanol [extracellular] <-> Methanol [cytosol]

87. CO2 transporter via diffusion (rxn05467_c0)
   CO2 [extracellular] <-> CO2 [cytosol]

88. Copper transport via ABC system (rxn10481_c0)
   H2O [cytosol] + ATP [cytosol] + Cu2+ [extracellular] -> ADP [cytosol] + Phosphate [cytosol] + Cu2+ [cytosol] + H+ [cytosol]
   Genes: ENSB:INb7BnbIJ03QrwB or ENSB:Za8OLuTxQpYGeG9 or ENSB:zK6BylxlYkXpuN3 or ENSB:8jzcDCV3YbaXwgR

89. Copper-transporting ATPase (rxn05528_c0), EC 3.6.3.-, 3.6.3.4, 3.A.3.-.-
   H2O [cytosol] + ATP [cytosol] + Cu2+ [cytosol] -> ADP [cytosol] + Phosphate [cytosol] + Cu2+ [extracellular] + H+ [cytosol]
   Genes: ENSB:INb7BnbIJ03QrwB or ENSB:Za8OLuTxQpYGeG9 or ENSB:zK6BylxlYkXpuN3 or ENSB:8jzcDCV3YbaXwgR

90. zinc transport via ABC system (rxn05150_c0), EC 3.A.1.15.-, 7.2.2.s
   H2O [cytosol] + ATP [cytosol] + Zn2+ [extracellular] -> ADP [cytosol] + Phosphate [cytosol] + Zn2+ [cytosol] + H+ [cytosol]
   Genes: ENSB:KMwMN9KEiUaQhXR or ENSB:c8CkXmhOQP8a55N

91. ZN2t4 (rxn05315_c0)
   Zn2+ [cytosol] + H+ [extracellular] + K+ [extracellular] <-> Zn2+ [extracellular] + H+ [cytosol] + K+ [cytosol]
   Genes: ENSB:Z3Fw7ted4ojUVzy

92. magnesium transport in/out via permease (no H+) (rxn05616_c0), EC 1.A.35.-.-
   Mg [cytosol] <-> Mg [extracellular]
   Genes: ENSB:gkY0HSjAVi32-fU or ENSB:__iXE1qlO7RJ9pE

93. Mg2+-importing ATPase (rxn08924_c0), EC 3.6.3.2, 7.2.2.m
   H2O [cytosol] + ATP [cytosol] + Mg [extracellular] -> ADP [cytosol] + Phosphate [cytosol] + H+ [cytosol] + Mg [cytosol]

Genes: ENSB:-BUFMaPLI9c2MOr, ENSB:R2KWVr2Q7sYjlhg, ENSB:93Xa2BtB8RFG4ZP, ENSB:BqlnTiQgD06sIKp, ENSB:Za8OLuTxQpYGeG9, ENSB:zK6BylxlYkXpuN3, ENSB:8jzcDCV3YbaXwgR, ENSB:8MjFcwwXSX08drz, ENSB:tDD_c4NUiErpJ0b, ENSB:GqS302FJc1ifOCM, ENSB:GxFU1w3rXO36SpN, ENSB:3aIsBrD3Ct0FrIt, ENSB:Hzi_S6L9-ALNc1i, ENSB:8SD3_5dhOPsqJ9x, ENSB:PYbiL3H0kyLY2Nf, ENSB:XJrDUx175o0W3Lf, ENSB:IrOzHgjfoin1w4i, ENSB:924tLxWyeksPSaQ, ENSB:Wxdi8gqlnPWbH8Z, ENSB:wSFTFVcdgvvRdf1, ENSB:PefiLiZKw1R8x5q, ENSB:FxUcrj-CW1mIgq_, ENSB:INb7BnbIJ03QrwB, ENSB:tcKDR-lnD-h8pR9, ENSB:izjmDBAHHOHQtzS, ENSB:GPNOVJIyYHWsBRa, ENSB:OezuubrDHDYpxGq, ENSB:KYz9i9Bb8g1TzrV, ENSB:WdzPV23gFDYV3Pn, ENSB:8W0zH6KFOLgfaVy, ENSB:9SfvSOE6BNlb3gC, ENSB:6GdMHydLrrq68zb, ENSB:MbB6jXPUs5OvdKb, ENSB:PO_2XuaqiD2SS0T, ENSB:WQ2VzXCPHImnm5a, ENSB:7DUTAMWnwHS9YY8, ENSB:QGNgvMXTVHW73S6, ENSB:CD0zcz0rkZEry23, ENSB:WzmLHTVTWGTo-S1, ENSB:23ywBfLGLl6J0t6, ENSB:0IV7aOAuqbHxaIS, ENSB:4k41-amALflz9R5, ENSB:IBmzQKiujoJiVQd, ENSB:7J_T7hTd6m2tGpW, ENSB:smxdBhNntNiSN9V, ENSB:JlSdoU2L3ZSLhQg, ENSB:9cMIxrrVDNEQyNk, ENSB:LLGyvT0EyMcjKe7, ENSB:KMwMN9KEiUaQhXR, ENSB:c8CkXmhOQP8a55N, ENSB:czdxtcQdUo4RyyU, ENSB:R1PUxsrLi1pMhI5, ENSB:k5wnxNl-2Bl04Q5, ENSB:kqhgcWRYOjSo2NU, ENSB:kqoospBQ-l2fBLz, ENSB:8cUo1KtYsha6GF_, ENSB:lcU_tGFdGNtyGGI, ENSB:fm8w8shecsWU3Ai, ENSB:1GWHyQYwIOPKuiO, ENSB:sybTZpBQlnEZUw5, ENSB:n9I1W21upa3w0tp, ENSB:9h68wGJ13b90S9X, ENSB:jNeZERHIti2X3WJ, ENSB:HHkrEmdrqmQ8_-j, ENSB:tD7Mpbef13wVOQA, ENSB:2HcNPHIyBcC7zu9, ENSB:cykvhcqASV_pAQl, ENSB:FPJo3PggUdxua08, ENSB:Xt-l70oaSBZS_VT, ENSB:AOOVMOYPrP-tr35, ENSB:NdMn8-ogtrG9n-3, ENSB:8lbNy5u-zZY-Y40, ENSB:01ujErZN9EmvIJ4, ENSB:4I-X_7R1b2xgwkO, ENSB:_A3mgQJKtasGKS-, ENSB:CKNgpL_a8U8dno9, ENSB:Z3Fw7ted4ojUVzy, ENSB:JI31S54OY17Sgzs, ENSB:syLr9hU9Dfmg6rb, ENSB:GerZ9pLvHa708tD, ENSB:wLAip_qmyREotKx, ENSB:A9DV-M2qS5FtZ4Q, ENSB:nRntVvUvxohLrKD, ENSB:lTzcbyhuaEqeIxP, ENSB:8yfSfDp_FhUsO6O, ENSB:Ypy_ouKl7rWyRA3, ENSB:ON1lAQ7c58gYd7H, ENSB:s5VlZuora0ztBFA, ENSB:yef3rejQ5CVag0N, ENSB:XUf6TDTNK7KehZC, ENSB:mQMOHgGyGYU0Mgc, ENSB:i6jMPPf63KbosM5, ENSB:arbjJKdZLrYZkGT, ENSB:3Yevkw3voWUZ9qB, ENSB:gkY0HSjAVi32-fU, ENSB:__iXE1qlO7RJ9pE, ENSB:nDvceO0CxkoJFwi, ENSB:XKt4NwYlIEFkyQf, ENSB:YqllAP_Yj3-YlAU, ENSB:slcUKmi7zCBgrdx, ENSB:GFlBY8xmxKf155P, ENSB:pod4MAy4q_sN9Nn, ENSB:k9DCQiZjKHp3pOl, ENSB:WAuCn93TcUxNeQk, ENSB:PoSGWzCsH6gHfMm, ENSB:4i8r7xCJ2VnxYvj, ENSB:zV-F-wldCOzidiL, ENSB:ajhoSs0Ps0Jg2w0, ENSB:1DoKiB5UarVkYJp, ENSB:PdZahLb-kxqxRu-, ENSB:348SM2N1G8hpHzK, ENSB:2S5ENL9jtM9oqiu, ENSB:EpaBOZh-dsnAycl, ENSB:MHkIoWte-QdIN7H, ENSB:DxaqsrKC46aw104, ENSB:cDdQYcVGq1lLZvZ, ENSB:MvQImGQ_nPDLlg7, ENSB:XH-LzIEsl_N9KBs, ENSB:T4jNti1AjKZDwOP, ENSB:crRof4KCdJLPQx8, ENSB:6RUduY2FIijKuvn, ENSB:dvGWT6DLm1iBbU4, ENSB:ReBGDV2fZerUxcC, ENSB:MirA0sl0JlCW9YY